Terpenoid backbone biosynthesis in an organism or community that the file does not name
Subsystem of iMF721_SMBL3FBC2 (mfondi/CDKL5_recombinant_production), a genome-scale metabolic model of an organism or community that the file does not name. It holds 12 reactions and 8 genes.
The model file names no subsystems; reactions are grouped by the subsystem or pathway that their identifiers have in BiGG, VMH, KEGG or MetaCyc, so a group may be only a fragment of its pathway.

reaction | equation | compartment | EC | gene rule | PMID
rxn03958: 1-Deoxy-D-xylulose-5-phosphate isomeroreductase | NADP + 2-C-methyl-D-erythritol4-phosphate ⇌ NADPH + H+ + 1-deoxy-D-xylulose5-phosphate | cytosol | 1.1.1.267 | PSHA_RS10030 | -
rxn03907: CTP: 2-C-Methyl-D-erythritol 4-phosphate cytidylyltransferase | CTP + 2-C-methyl-D-erythritol4-phosphate ⇌ PPi + 4--cytidine5-diphospho-2-C-methyl-D-erythritol | cytosol | 2.7.7.60 | PSHA_RS03345 | -
rxn03908: ATP: 4-(Cytidine 5'-diphospho)-2-C-methyl-D-erythritol | ATP + 4--cytidine5-diphospho-2-C-methyl-D-erythritol ⇌ ADP + 2-phospho-4--cytidine5-diphospho-2-C-methyl-D-erythritol | cytosol | 2.7.1.148 | PSHA_RS05195 | -
rxn03910: 2-Phospho-4-(cytidine 5'-diphospho)-2-C-methyl-D-erythritol | 2-phospho-4--cytidine5-diphospho-2-C-methyl-D-erythritol ⇌ CMP + 2-C-methyl-D-erythritol2-4-cyclodiphosphate | cytosol | 4.6.1.12 | PSHA_RS03350 | -
rxn08756: 1-hydroxy-2-methyl-2-(E)-butenyl 4-diphosphate reductase (ipdp) | NADH + H+ + 1-Hydroxy-2-methyl-2-butenyl 4-diphosphate ⇌ H2O + NAD + Isopentenyldiphosphate | cytosol | 1.17.1.2 | PSHA_RS04495 | -
rxn01486: trans,trans-Farnesyl-diphosphate:isopentenyl-diphosphate | Isopentenyldiphosphate + Farnesyldiphosphate → PPi + Geranylgeranyl diphosphate | cytosol | 2.5.1.29 | PSHA_RS13075 or PSHA_RS11650 | -
rxn01466: Geranyl-diphosphate:isopentenyl-diphosphate geranyltrans-transferase | Isopentenyldiphosphate + Geranyldiphosphate → PPi + Farnesyldiphosphate | cytosol | 2.5.1.10 | (PSHA_RS13075 and PSHA_RS11650) or PSHA_RS11650 | -
rxn04308: di-trans,poly-cis-Decaprenyl-diphosphate:isopentenyl-diphosphate | 7 Isopentenyldiphosphate + trans,trans,cis-Geranylgeranyl diphosphate → 7 PPi + Bactoprenyl diphosphate | cytosol | 2.5.1.31 | PSHA_RS10040 | -
rxn01213: Dimethylallyl-diphosphate:isopentenyl-diphosphate | Isopentenyldiphosphate + DMAPP → PPi + Geranyldiphosphate | cytosol | 2.5.1.10 | (PSHA_RS13075 and PSHA_RS11650) or PSHA_RS11650 | -
rxn08352: 1-hydroxy-2-methyl-2-(E)-butenyl 4-diphosphate reductase (dmpp) | NADH + H+ + 1-Hydroxy-2-methyl-2-butenyl 4-diphosphate ⇌ H2O + NAD + DMAPP | cytosol | 1.17.1.2 | PSHA_RS04495 | -
rxn04996: dimethyallyl diphosphate:NADP+ oxidoreductase | H2O + NADP + DMAPP ⇌ NADPH + H+ + 1-Hydroxy-2-methyl-2-butenyl 4-diphosphate | cytosol | 1.17.1.2 | PSHA_RS04495 | -
rxn04113: isopentenyl-diphosphate:NAD(P)+ oxidoreductase | NADPH + H+ + 1-Hydroxy-2-methyl-2-butenyl 4-diphosphate → H2O + NADP + Isopentenyldiphosphate | cytosol | 1.17.1.2 | PSHA_RS04495 | -